One subsystem of AGORA2 Bacillus thuringiensis serovar monterrey BGSC 4AJ1, a genome-scale metabolic model of Bacillus thuringiensis serovar monterrey BGSC 4AJ1, version 2.01: 119 reactions and 30 genes.

1. 2-methylpropionyl-ACPmalonyl-[acyl-carrier-protein] C-acyltransferase (decarboxylating), EC 2.3.1.41
   2-methylpropionyl-ACP,isobutyryl-ACP + H+ + Malonyl-[acyl-carrier protein] -> 4-methyl-3-oxo-pentanoyl-ACP + acyl carrier protein + CO2  (cytosol)
   Genes: (BTHUR0007_RS11800 or BTHUR0007_RS04990) and (BTHUR0007_RS04995 or BTHUR0007_RS09075)
   MetaNetX MNXR47568

2. 4-methyl-3-oxo-pentanoyl-ACPNADP+ oxidoreductase, EC 1.1.1.100
   4-methyl-3-oxo-pentanoyl-ACP + H+ + NADPH <-> 4-methyl-3-hydroxy-pentanoyl-ACP + NADP+  (cytosol)
   Genes: BTHUR0007_RS09210 or BTHUR0007_RS19695 or BTHUR0007_RS16880 or BTHUR0007_RS22760 or BTHUR0007_RS11830 or BTHUR0007_RS18840 or BTHUR0007_RS01105
   MetaNetX MNXR27684

3. 3-methylbutanoyl-ACPmalonyl-[acyl-carrier-protein] C-acyltransferase (decarboxylating), EC 2.3.1.41
   3-methylbutanoyl-ACP,isovaleryl-ACP + H+ + Malonyl-[acyl-carrier protein] -> 5-methyl-3-oxo-hexanoyl-ACP + acyl carrier protein + CO2  (cytosol)
   Genes: (BTHUR0007_RS04995 or BTHUR0007_RS09075) and (BTHUR0007_RS04990 or BTHUR0007_RS11800)
   MetaNetX MNXR47561

4. 5-methyl-3-oxo-hexanoyl-ACPNADP+ oxidoreductase, EC 1.1.1.100
   5-methyl-3-oxo-hexanoyl-ACP + H+ + NADPH <-> 5-methyl-3-hydroxy-hexanoyl-ACP + NADP+  (cytosol)
   Genes: BTHUR0007_RS19695 or BTHUR0007_RS09210 or BTHUR0007_RS16880 or BTHUR0007_RS22760 or BTHUR0007_RS11830 or BTHUR0007_RS18840 or BTHUR0007_RS01105
   MetaNetX MNXR27659

5. 5-methyl-3-hydroxy-hexanoyl-ACP hydro-lyase, EC 4.2.1.59
   5-methyl-3-hydroxy-hexanoyl-ACP -> 5-methyl-trans-hex-2-enoyl-ACP + H2O  (cytosol)
   MetaNetX MNXR27660

6. 5-methyl-trans-hex-2-enoyl-ACPNAD+ oxidoreductase (A-specific), EC 1.3.1.9
   5-methyl-trans-hex-2-enoyl-ACP + H+ + NADH -> 5-methyl-hexanoyl-ACP + NAD+  (cytosol)
   Genes: BTHUR0007_RS05855
   MetaNetX MNXR27713

7. 5-methyl-hexanoyl-ACPmalonyl-[acyl-carrier-protein] C-acyltransferase (decarboxylating), EC 2.3.1.41
   5-methyl-hexanoyl-ACP + H+ + Malonyl-[acyl-carrier protein] -> 7-methyl-3-oxo-octanoyl-ACP + acyl carrier protein + CO2  (cytosol)
   Genes: (BTHUR0007_RS04990 or BTHUR0007_RS11800) and (BTHUR0007_RS04995 or BTHUR0007_RS09075)
   MetaNetX MNXR47562

8. 7-methyl-3-oxo-octanoyl-ACPNADP+ oxidoreductase, EC 1.1.1.100
   7-methyl-3-oxo-octanoyl-ACP + H+ + NADPH <-> 7-methyl-3-hydroxy-octanoyl-ACP + NADP+  (cytosol)
   Genes: BTHUR0007_RS09210 or BTHUR0007_RS19695 or BTHUR0007_RS16880 or BTHUR0007_RS18840 or BTHUR0007_RS11830 or BTHUR0007_RS01105 or BTHUR0007_RS22760
   MetaNetX MNXR27663

9. 7-methyl-3-hydroxy-octanoyl-ACP hydro-lyase, EC 4.2.1.59
   7-methyl-3-hydroxy-octanoyl-ACP -> 7-methyl-trans-oct-2-enoyl-ACP + H2O  (cytosol)
   MetaNetX MNXR27664

10. 7-methyl-trans-oct-2-enoyl-ACPNAD+ oxidoreductase (A-specific), EC 1.3.1.9
   7-methyl-trans-oct-2-enoyl-ACP + H+ + NADH -> 7-methyl-octanoyl-ACP + NAD+  (cytosol)
   Genes: BTHUR0007_RS05855
   MetaNetX MNXR27714

11. 7-methyl-octanoyl-ACPmalonyl-[acyl-carrier-protein] C-acyltransferase (decarboxylating), EC 2.3.1.41
   7-methyl-octanoyl-ACP + H+ + Malonyl-[acyl-carrier protein] -> 9-methyl-3-oxo-decanoyl-ACP + acyl carrier protein + CO2  (cytosol)
   Genes: (BTHUR0007_RS11800 or BTHUR0007_RS04990) and (BTHUR0007_RS04995 or BTHUR0007_RS09075)
   MetaNetX MNXR47563

12. 9-methyl-3-oxo-decanoyl-ACPNADP+ oxidoreductase, EC 1.1.1.100
   9-methyl-3-oxo-decanoyl-ACP + H+ + NADPH <-> 9-methyl-3-hydroxy-decanoyl-ACP + NADP+  (cytosol)
   Genes: BTHUR0007_RS09210 or BTHUR0007_RS19695 or BTHUR0007_RS16880 or BTHUR0007_RS22760 or BTHUR0007_RS18840 or BTHUR0007_RS01105 or BTHUR0007_RS11830
   MetaNetX MNXR27667

13. 9-methyl-3-hydroxy-decanoyl-ACP hydro-lyase, EC 4.2.1.59
   9-methyl-3-hydroxy-decanoyl-ACP -> 9-methyl-trans-dec-2-enoyl-ACP + H2O  (cytosol)
   MetaNetX MNXR27668

14. 9-methyl-trans-dec-2-enoyl-ACPNAD+ oxidoreductase (A-specific), EC 1.3.1.9
   9-methyl-trans-dec-2-enoyl-ACP + H+ + NADH -> 9-methyl-decanoyl-ACP + NAD+  (cytosol)
   Genes: BTHUR0007_RS05855
   MetaNetX MNXR27715

15. 9-methyl-decanoyl-ACPmalonyl-[acyl-carrier-protein] C-acyltransferase (decarboxylating), EC 2.3.1.41
   9-methyl-decanoyl-ACP + H+ + Malonyl-[acyl-carrier protein] -> 11-methyl-3-oxo-dodecanoyl-ACP + acyl carrier protein + CO2  (cytosol)
   Genes: (BTHUR0007_RS11800 or BTHUR0007_RS04990) and (BTHUR0007_RS04995 or BTHUR0007_RS09075)
   MetaNetX MNXR47564

16. 11-methyl-3-oxo-dodecanoyl-ACPNADP+ oxidoreductase, EC 1.1.1.100
   11-methyl-3-oxo-dodecanoyl-ACP + H+ + NADPH <-> 11-methyl-3-hydroxy-dodecanoyl-ACP + NADP+  (cytosol)
   Genes: BTHUR0007_RS16880 or BTHUR0007_RS09210 or BTHUR0007_RS19695 or BTHUR0007_RS01105 or BTHUR0007_RS18840 or BTHUR0007_RS11830 or BTHUR0007_RS22760
   MetaNetX MNXR27671

17. 11-methyl-3-hydroxy-dodecanoyl-ACP hydro-lyase, EC 4.2.1.59
   11-methyl-3-hydroxy-dodecanoyl-ACP -> 11-methyl-trans-dodec-2-enoyl-ACP + H2O  (cytosol)
   MetaNetX MNXR27672

18. 11-methyl-trans-dodec-2-enoyl-ACPNAD+ oxidoreductase (A-specific), EC 1.3.1.9
   11-methyl-trans-dodec-2-enoyl-ACP + H+ + NADH -> 11-methyl-dodecanoyl-ACP + NAD+  (cytosol)
   Genes: BTHUR0007_RS05855
   MetaNetX MNXR27716

19. 11-methyl-dodecanoyl-ACPmalonyl-[acyl-carrier-protein] C-acyltransferase (decarboxylating), EC 2.3.1.41
   11-methyl-dodecanoyl-ACP + H+ + Malonyl-[acyl-carrier protein] -> 13-methyl-3-oxo-tetra-decanoyl-ACP + acyl carrier protein + CO2  (cytosol)
   Genes: (BTHUR0007_RS04995 or BTHUR0007_RS09075) and (BTHUR0007_RS04990 or BTHUR0007_RS11800)
   MetaNetX MNXR47565

20. 13-methyl-3-oxo-tetra-decanoyl-ACPNADP+ oxidoreductase, EC 1.1.1.100
   13-methyl-3-oxo-tetra-decanoyl-ACP + H+ + NADPH <-> 13-methyl-3-hydroxy-tetra-decanoyl-ACP + NADP+  (cytosol)
   Genes: BTHUR0007_RS19695 or BTHUR0007_RS09210 or BTHUR0007_RS16880 or BTHUR0007_RS11830 or BTHUR0007_RS18840 or BTHUR0007_RS01105 or BTHUR0007_RS22760
   MetaNetX MNXR27675

21. 13-methyl-3-hydroxy-tetra-decanoyl-ACP hydro-lyase, EC 4.2.1.59
   13-methyl-3-hydroxy-tetra-decanoyl-ACP -> 13-methyl-trans-tetra-dec-2-enoyl-ACP + H2O  (cytosol)
   MetaNetX MNXR27676

22. 13-methyl-trans-tetra-dec-2-enoyl-ACPNAD+ oxidoreductase (A-specific), EC 1.3.1.9
   13-methyl-trans-tetra-dec-2-enoyl-ACP + H+ + NADH -> 13-methyl-tetra-decanoyl-ACP + NAD+  (cytosol)
   Genes: BTHUR0007_RS05855
   MetaNetX MNXR27717

23. 13-methyl-tetra-decanoyl-ACPmalonyl-[acyl-carrier-protein] C-acyltransferase (decarboxylating), EC 2.3.1.41
   13-methyl-tetra-decanoyl-ACP + H+ + Malonyl-[acyl-carrier protein] -> 15-methyl-3-oxo-hexa-decanoyl-ACP + acyl carrier protein + CO2  (cytosol)
   Genes: (BTHUR0007_RS09075 or BTHUR0007_RS04995) and (BTHUR0007_RS11800 or BTHUR0007_RS04990)
   MetaNetX MNXR47566

24. 15-methyl-3-oxo-hexa-decanoyl-ACPNADP+ oxidoreductase, EC 1.1.1.100
   15-methyl-3-oxo-hexa-decanoyl-ACP + H+ + NADPH <-> 15-methyl-3-hydroxy-hexa-decanoyl-ACP + NADP+  (cytosol)
   Genes: BTHUR0007_RS16880 or BTHUR0007_RS19695 or BTHUR0007_RS09210 or BTHUR0007_RS22760 or BTHUR0007_RS18840 or BTHUR0007_RS01105 or BTHUR0007_RS11830
   MetaNetX MNXR27679

25. 15-methyl-3-hydroxy-hexa-decanoyl-ACP hydro-lyase, EC 4.2.1.59
   15-methyl-3-hydroxy-hexa-decanoyl-ACP -> 15-methyl-trans-hexa-dec-2-enoyl-ACP + H2O  (cytosol)
   MetaNetX MNXR27680

26. 15-methyl-trans-hexa-dec-2-enoyl-ACPNAD+ oxidoreductase (A-specific), EC 1.3.1.9
   15-methyl-trans-hexa-dec-2-enoyl-ACP + H+ + NADH -> 15-methyl-hexa-decanoyl-ACP + NAD+  (cytosol)
   Genes: BTHUR0007_RS05855
   MetaNetX MNXR27718

27. 4-methyl-3-oxo-hexanoyl-ACPmalonyl-[acyl-carrier-protein] C-acyltransferase (decarboxylating), EC 2.3.1.41
   2-methylbutanoyl-ACP,2-methylbutyryl-ACP + H+ + Malonyl-[acyl-carrier protein] -> 4-methyl-3-oxo-hexanoyl-ACP + acyl carrier protein + CO2  (cytosol)
   Genes: (BTHUR0007_RS11800 or BTHUR0007_RS04990) and (BTHUR0007_RS04995 or BTHUR0007_RS09075)
   MetaNetX MNXR47554

28. 4-methyl-3-oxo-hexanoyl-ACPNADP+ oxidoreductase, EC 1.1.1.100
   4-methyl-3-oxo-hexanoyl-ACP + H+ + NADPH <-> 4-methyl-3-hydroxy-hexanoyl-ACP + NADP+  (cytosol)
   Genes: BTHUR0007_RS18840 or BTHUR0007_RS01105 or BTHUR0007_RS11830 or BTHUR0007_RS22760 or BTHUR0007_RS09210 or BTHUR0007_RS19695 or BTHUR0007_RS16880
   MetaNetX MNXR27634

29. 4-methyl-3-hydroxy-hexanoyl-ACP hydro-lyase, EC 4.2.1.59
   4-methyl-3-hydroxy-hexanoyl-ACP -> 4-methyl-trans-hex-2-enoyl-ACP + H2O  (cytosol)
   MetaNetX MNXR27635

30. 4-methyl-trans-hex-2-enoyl-ACPNAD+ oxidoreductase (A-specific), EC 1.3.1.9
   4-methyl-trans-hex-2-enoyl-ACP + H+ + NADH -> 4-methyl-hexanoyl-ACP + NAD+  (cytosol)
   Genes: BTHUR0007_RS05855
   MetaNetX MNXR27707

31. 4-methyl-hexanoyl-ACPmalonyl-[acyl-carrier-protein] C-acyltransferase (decarboxylating), EC 2.3.1.41
   4-methyl-hexanoyl-ACP + H+ + Malonyl-[acyl-carrier protein] -> 6-methyl-3-oxo-octanoyl-ACP + acyl carrier protein + CO2  (cytosol)
   Genes: (BTHUR0007_RS09075 or BTHUR0007_RS04995) and (BTHUR0007_RS04990 or BTHUR0007_RS11800)
   MetaNetX MNXR47555

32. 6-methyl-3-oxo-octanoyl-ACPNADP+ oxidoreductase, EC 1.1.1.100
   6-methyl-3-oxo-octanoyl-ACP + H+ + NADPH <-> 6-methyl-3-hydroxy-octanoyl-ACP + NADP+  (cytosol)
   Genes: BTHUR0007_RS19695 or BTHUR0007_RS09210 or BTHUR0007_RS16880 or BTHUR0007_RS22760 or BTHUR0007_RS18840 or BTHUR0007_RS11830 or BTHUR0007_RS01105
   MetaNetX MNXR27638

33. 6-methyl-3-hydroxy-octanoyl-ACP hydro-lyase, EC 4.2.1.59
   6-methyl-3-hydroxy-octanoyl-ACP -> 6-methyl-trans-oct-2-enoyl-ACP + H2O  (cytosol)
   MetaNetX MNXR27639

34. 6-methyl-trans-oct-2-enoyl-ACPNAD+ oxidoreductase (A-specific), EC 1.3.1.9
   6-methyl-trans-oct-2-enoyl-ACP + H+ + NADH -> 6-methyl-octanoyl-ACP + NAD+  (cytosol)
   Genes: BTHUR0007_RS05855
   MetaNetX MNXR27708

35. 6-methyl-octanoyl-ACPmalonyl-[acyl-carrier-protein] C-acyltransferase (decarboxylating), EC 2.3.1.41
   6-methyl-octanoyl-ACP + H+ + Malonyl-[acyl-carrier protein] -> 8-methyl-3-oxo-decanoyl-ACP + acyl carrier protein + CO2  (cytosol)
   Genes: (BTHUR0007_RS04990 or BTHUR0007_RS11800) and (BTHUR0007_RS09075 or BTHUR0007_RS04995)
   MetaNetX MNXR47556

36. 8-methyl-3-oxo-decanoyl-ACPNADP+ oxidoreductase, EC 1.1.1.100
   8-methyl-3-oxo-decanoyl-ACP + H+ + NADPH <-> 8-methyl-3-hydroxy-decanoyl-ACP + NADP+  (cytosol)
   Genes: BTHUR0007_RS22760 or BTHUR0007_RS11830 or BTHUR0007_RS18840 or BTHUR0007_RS01105 or BTHUR0007_RS19695 or BTHUR0007_RS09210 or BTHUR0007_RS16880
   MetaNetX MNXR27642

37. 8-methyl-3-hydroxy-decanoyl-ACP hydro-lyase, EC 4.2.1.59
   8-methyl-3-hydroxy-decanoyl-ACP -> 8-methyl-trans-dec-2-enoyl-ACP + H2O  (cytosol)
   MetaNetX MNXR27643

38. 8-methyl-trans-dec-2-enoyl-ACPNAD+ oxidoreductase (A-specific), EC 1.3.1.9
   8-methyl-trans-dec-2-enoyl-ACP + H+ + NADH -> 8-methyl-decanoyl-ACP + NAD+  (cytosol)
   Genes: BTHUR0007_RS05855
   MetaNetX MNXR27709

39. 8-methyl-decanoyl-ACPmalonyl-[acyl-carrier-protein] C-acyltransferase (decarboxylating), EC 2.3.1.41
   8-methyl-decanoyl-ACP + H+ + Malonyl-[acyl-carrier protein] -> 10-methyl-3-oxo-dodecanoyl-ACP + acyl carrier protein + CO2  (cytosol)
   Genes: (BTHUR0007_RS04995 or BTHUR0007_RS09075) and (BTHUR0007_RS11800 or BTHUR0007_RS04990)
   MetaNetX MNXR47557

40. 10-methyl-3-oxo-dodecanoyl-ACPNADP+ oxidoreductase, EC 1.1.1.100
   10-methyl-3-oxo-dodecanoyl-ACP + H+ + NADPH <-> 10-methyl-3-hydroxy-dodecanoyl-ACP + NADP+  (cytosol)
   Genes: BTHUR0007_RS22760 or BTHUR0007_RS18840 or BTHUR0007_RS01105 or BTHUR0007_RS11830 or BTHUR0007_RS09210 or BTHUR0007_RS19695 or BTHUR0007_RS16880
   MetaNetX MNXR27646

41. 10-methyl-3-hydroxy-dodecanoyl-ACP hydro-lyase, EC 4.2.1.59
   10-methyl-3-hydroxy-dodecanoyl-ACP -> 10-methyl-trans-dodec-2-enoyl-ACP + H2O  (cytosol)
   MetaNetX MNXR27647

42. 10-methyl-trans-dodec-2-enoyl-ACPNAD+ oxidoreductase (A-specific), EC 1.3.1.9
   10-methyl-trans-dodec-2-enoyl-ACP + H+ + NADH -> 10-methyl-dodecanoyl-ACP + NAD+  (cytosol)
   Genes: BTHUR0007_RS05855
   MetaNetX MNXR27710

43. 10-methyl-dodecanoyl-ACPmalonyl-[acyl-carrier-protein] C-acyltransferase (decarboxylating), EC 2.3.1.41
   10-methyl-dodecanoyl-ACP + H+ + Malonyl-[acyl-carrier protein] -> 12-methyl-3-oxo-tetra-decanoyl-ACP + acyl carrier protein + CO2  (cytosol)
   Genes: (BTHUR0007_RS11800 or BTHUR0007_RS04990) and (BTHUR0007_RS04995 or BTHUR0007_RS09075)
   MetaNetX MNXR47558

44. 12-methyl-3-oxo-tetra-decanoyl-ACPNADP+ oxidoreductase, EC 1.1.1.100
   12-methyl-3-oxo-tetra-decanoyl-ACP + H+ + NADPH <-> 12-methyl-3-hydroxy-tetra-decanoyl-ACP + NADP+  (cytosol)
   Genes: BTHUR0007_RS16880 or BTHUR0007_RS09210 or BTHUR0007_RS19695 or BTHUR0007_RS22760 or BTHUR0007_RS18840 or BTHUR0007_RS11830 or BTHUR0007_RS01105
   MetaNetX MNXR27650

45. 12-methyl-3-hydroxy-tetra-decanoyl-ACP hydro-lyase, EC 4.2.1.59
   12-methyl-3-hydroxy-tetra-decanoyl-ACP -> 12-methyl-trans-tetra-dec-2-enoyl-ACP + H2O  (cytosol)
   MetaNetX MNXR27651

46. 12-methyl-trans-tetra-dec-2-enoyl-ACPNAD+ oxidoreductase (A-specific), EC 1.3.1.9
   12-methyl-trans-tetra-dec-2-enoyl-ACP + H+ + NADH -> 12-methyl-tetra-decanoyl-ACP + NAD+  (cytosol)
   Genes: BTHUR0007_RS05855
   MetaNetX MNXR27711

47. 12-methyl-tetra-decanoyl-ACPmalonyl-[acyl-carrier-protein] C-acyltransferase (decarboxylating), EC 2.3.1.41
   12-methyl-tetra-decanoyl-ACP + H+ + Malonyl-[acyl-carrier protein] -> 14-methyl-3-oxo-hexa-decanoyl-ACP + acyl carrier protein + CO2  (cytosol)
   Genes: (BTHUR0007_RS04995 or BTHUR0007_RS09075) and (BTHUR0007_RS11800 or BTHUR0007_RS04990)
   MetaNetX MNXR47559

48. 14-methyl-3-oxo-hexa-decanoyl-ACPNADP+ oxidoreductase, EC 1.1.1.100
   14-methyl-3-oxo-hexa-decanoyl-ACP + H+ + NADPH <-> 14-methyl-3-hydroxy-hexa-decanoyl-ACP + NADP+  (cytosol)
   Genes: BTHUR0007_RS09210 or BTHUR0007_RS19695 or BTHUR0007_RS16880 or BTHUR0007_RS22760 or BTHUR0007_RS18840 or BTHUR0007_RS11830 or BTHUR0007_RS01105
   MetaNetX MNXR27654

49. 14-methyl-3-hydroxy-hexa-decanoyl-ACP hydro-lyase, EC 4.2.1.59
   14-methyl-3-hydroxy-hexa-decanoyl-ACP -> 14-methyl-trans-hexa-dec-2-enoyl-ACP + H2O  (cytosol)
   MetaNetX MNXR27655

50. 14-methyl-trans-hexa-dec-2-enoyl-ACPNAD+ oxidoreductase (A-specific), EC 1.3.1.9
   14-methyl-trans-hexa-dec-2-enoyl-ACP + H+ + NADH -> 14-methyl-hexa-decanoyl-ACP + NAD+  (cytosol)
   Genes: BTHUR0007_RS05855
   MetaNetX MNXR27712

51. enoyl-[acyl-carrier-protein] reductase (NADH) (n-C10:0), EC 1.3.1.9
   H+ + NADH + trans-Dec-2-enoyl-[acyl-carrier protein] -> Decanoyl-ACP (n-C10:0ACP) + NAD+  (cytosol)
   Genes: BTHUR0007_RS05855
   MetaNetX MNXR68768

52. 3-oxoacyl-[acyl-carrier-protein] synthase (n-C12:0), EC 2.3.1.41
   Decanoyl-ACP (n-C10:0ACP) + H+ + Malonyl-[acyl-carrier protein] -> 3-Oxododecanoyl-[acyl-carrier protein] + acyl carrier protein + CO2  (cytosol)
   Genes: (BTHUR0007_RS11800 or BTHUR0007_RS04990) and (BTHUR0007_RS04995 or BTHUR0007_RS09075)
   MetaNetX MNXR81381

53. 3-oxoacyl-[acyl-carrier-protein] reductase (n-C12:0), EC 1.1.1.100
   3-Oxododecanoyl-[acyl-carrier protein] + H+ + NADPH <-> (R)-3-Hydroxydodecanoyl-[acyl-carrier protein] + NADP+  (cytosol)
   Genes: BTHUR0007_RS22760 or BTHUR0007_RS01105 or BTHUR0007_RS18840 or BTHUR0007_RS11830 or BTHUR0007_RS09210 or BTHUR0007_RS19695 or BTHUR0007_RS16880
   MetaNetX MNXR68184

54. 10-methyl-trans-undec-2-enoyl-ACPNAD+ oxidoreductase (A-specific), EC 1.3.1.9
   10-methyl-trans-undec-2-enoyl-ACP + H+ + NADH -> 10-methyl-undecanoyl-ACP + NAD+  (cytosol)
   Genes: BTHUR0007_RS05855
   MetaNetX MNXR27722

55. 10-methyl-undecanoyl-ACPmalonyl-[acyl-carrier-protein] C-acyltransferase (decarboxylating), EC 2.3.1.41
   10-methyl-undecanoyl-ACP + H+ + Malonyl-[acyl-carrier protein] -> 12-methyl-3-oxo-tridecanoyl-ACP + acyl carrier protein + CO2  (cytosol)
   Genes: (BTHUR0007_RS11800 or BTHUR0007_RS04990) and (BTHUR0007_RS04995 or BTHUR0007_RS09075)
   MetaNetX MNXR47572

56. 12-methyl-3-oxo-tridecanoyl-ACPNADP+ oxidoreductase, EC 1.1.1.100
   12-methyl-3-oxo-tridecanoyl-ACP + H+ + NADPH <-> 12-methyl-3-hydroxy-tridecanoyl-ACP + NADP+  (cytosol)
   Genes: BTHUR0007_RS22760 or BTHUR0007_RS11830 or BTHUR0007_RS18840 or BTHUR0007_RS01105 or BTHUR0007_RS16880 or BTHUR0007_RS19695 or BTHUR0007_RS09210
   MetaNetX MNXR27700

57. enoyl-[acyl-carrier-protein] reductase (NADH) (n-C12:0), EC 1.3.1.9
   H+ + NADH + trans-Dodec-2-enoyl-[acyl-carrier protein] -> Dodecanoyl-ACP (n-C12:0ACP) + NAD+  (cytosol)
   Genes: BTHUR0007_RS05855
   MetaNetX MNXR68770

58. 3-oxoacyl-[acyl-carrier-protein] synthase (n-C14:0), EC 2.3.1.41
   Dodecanoyl-ACP (n-C12:0ACP) + H+ + Malonyl-[acyl-carrier protein] -> 3-Oxotetradecanoyl-[acyl-carrier protein] + acyl carrier protein + CO2  (cytosol)
   Genes: (BTHUR0007_RS04990 or BTHUR0007_RS11800) and (BTHUR0007_RS09075 or BTHUR0007_RS04995)
   MetaNetX MNXR81382

59. 3-oxoacyl-[acyl-carrier-protein] reductase (n-C14:0), EC 1.1.1.100
   3-Oxotetradecanoyl-[acyl-carrier protein] + H+ + NADPH <-> (R)-3-Hydroxytetradecanoyl-[acyl-carrier protein] + NADP+  (cytosol)
   Genes: BTHUR0007_RS16880 or BTHUR0007_RS09210 or BTHUR0007_RS19695 or BTHUR0007_RS22760 or BTHUR0007_RS11830 or BTHUR0007_RS18840 or BTHUR0007_RS01105
   MetaNetX MNXR68185

60. 12-methyl-trans-tridec-2-enoyl-ACPNAD+ oxidoreductase (A-specific), EC 1.3.1.9
   12-methyl-trans-tridec-2-enoyl-ACP + H+ + NADH -> 12-methyl-tridecanoyl-ACP + NAD+  (cytosol)
   Genes: BTHUR0007_RS05855
   MetaNetX MNXR27723

61. 12-methyl-tridecanoyl-ACPmalonyl-[acyl-carrier-protein] C-acyltransferase (decarboxylating), EC 2.3.1.41
   12-methyl-tridecanoyl-ACP + H+ + Malonyl-[acyl-carrier protein] -> 14-methyl-3-oxo-pentadecanoyl-ACP + acyl carrier protein + CO2  (cytosol)
   Genes: (BTHUR0007_RS11800 or BTHUR0007_RS04990) and (BTHUR0007_RS09075 or BTHUR0007_RS04995)
   MetaNetX MNXR47573

62. 14-methyl-3-oxo-pentadecanoyl-ACPNADP+ oxidoreductase, EC 1.1.1.100
   14-methyl-3-oxo-pentadecanoyl-ACP + H+ + NADPH <-> 14-methyl-3-hydroxy-pentadecanoyl-ACP + NADP+  (cytosol)
   Genes: BTHUR0007_RS09210 or BTHUR0007_RS19695 or BTHUR0007_RS16880 or BTHUR0007_RS18840 or BTHUR0007_RS01105 or BTHUR0007_RS11830 or BTHUR0007_RS22760
   MetaNetX MNXR27704

63. enoyl-[acyl-carrier-protein] reductase (NADH) (n-C14:0), EC 1.3.1.9
   H+ + NADH + trans-Tetradec-2-enoyl-[acyl-carrier protein] -> Myristoyl-ACP (n-C14:0ACP) + NAD+  (cytosol)
   Genes: BTHUR0007_RS05855
   MetaNetX MNXR68773

64. 3-oxoacyl-[acyl-carrier-protein] synthase (n-C16:0), EC 2.3.1.41
   H+ + Malonyl-[acyl-carrier protein] + Myristoyl-ACP (n-C14:0ACP) -> 3-Oxohexadecanoyl-[acyl-carrier protein] + acyl carrier protein + CO2  (cytosol)
   Genes: (BTHUR0007_RS04990 or BTHUR0007_RS11800) and (BTHUR0007_RS09075 or BTHUR0007_RS04995)
   MetaNetX MNXR81383

65. 3-oxoacyl-[acyl-carrier-protein] reductase (n-C16:0), EC 1.1.1.100
   3-Oxohexadecanoyl-[acyl-carrier protein] + H+ + NADPH <-> R-3-hydroxypalmitoyl-[acyl-carrier protein] + NADP+  (cytosol)
   Genes: BTHUR0007_RS19695 or BTHUR0007_RS09210 or BTHUR0007_RS16880 or BTHUR0007_RS01105 or BTHUR0007_RS18840 or BTHUR0007_RS11830 or BTHUR0007_RS22760
   MetaNetX MNXR68186

66. 14-methyl-trans-pentadec-2-enoyl-ACPNAD+ oxidoreductase (A-specific), EC 1.3.1.9
   14-methyl-trans-pentadec-2-enoyl-ACP + H+ + NADH -> 14-methyl-pentadecanoyl-ACP + NAD+  (cytosol)
   Genes: BTHUR0007_RS05855
   MetaNetX MNXR27724

67. enoyl-[acyl-carrier-protein] reductase (NADH) (n-C16:0), EC 1.3.1.9
   H+ + NADH + trans-Hexadec-2-enoyl-[acyl-carrier protein] -> NAD+ + Palmitoyl-ACP (n-C16:0ACP)  (cytosol)
   Genes: BTHUR0007_RS05855
   MetaNetX MNXR74372

68. 3-oxoacyl-[acyl-carrier-protein] synthase (n-C18:0), EC 2.3.1.41
   H+ + Malonyl-[acyl-carrier protein] + Palmitoyl-ACP (n-C16:0ACP) -> 3-Oxooctadecanoyl-[acyl-carrier protein] + acyl carrier protein + CO2  (cytosol)
   Genes: (BTHUR0007_RS04995 or BTHUR0007_RS09075) and (BTHUR0007_RS04990 or BTHUR0007_RS11800)
   MetaNetX MNXR79893

69. 3-oxoacyl-[acyl-carrier-protein] reductase (n-C18:0), EC 1.1.1.100
   3-Oxooctadecanoyl-[acyl-carrier protein] + H+ + NADPH <-> (R)-3-Hydroxyoctadecanoyl-[acyl-carrier protein] + NADP+  (cytosol)
   Genes: BTHUR0007_RS16880 or BTHUR0007_RS09210 or BTHUR0007_RS19695 or BTHUR0007_RS22760 or BTHUR0007_RS01105 or BTHUR0007_RS18840 or BTHUR0007_RS11830
   MetaNetX MNXR27735

70. enoyl-[acyl-carrier-protein] reductase (NADH) (n-C18:0), EC 1.3.1.9
   H+ + NADH + trans-octadec-2-enoyl-[acyl-carrier protein] -> NAD+ + Octadecanoyl-ACP (n-C18:0ACP)  (cytosol)
   Genes: BTHUR0007_RS05855
   MetaNetX MNXR27738

71. enoyl-[acyl-carrier-protein] reductase (NADH) (n-C4:0), EC 1.3.1.9
   But-2-enoyl-[acyl-carrier protein] + H+ + NADH -> Butyryl-ACP (n-C4:0ACP) + NAD+  (cytosol)
   Genes: BTHUR0007_RS05855

72. 3-oxoacyl-[acyl-carrier-protein] synthase (n-C6:0), EC 2.3.1.41
   Butyryl-ACP (n-C4:0ACP) + H+ + Malonyl-[acyl-carrier protein] -> 3-Oxohexanoyl-[acyl-carrier protein] + acyl carrier protein + CO2  (cytosol)
   Genes: (BTHUR0007_RS04990 or BTHUR0007_RS11800) and (BTHUR0007_RS04995 or BTHUR0007_RS09075)
   MetaNetX MNXR81385

73. 3-oxoacyl-[acyl-carrier-protein] reductase (n-C6:0), EC 1.1.1.100
   3-Oxohexanoyl-[acyl-carrier protein] + H+ + NADPH <-> (R)-3-Hydroxyhexanoyl-[acyl-carrier protein] + NADP+  (cytosol)
   Genes: BTHUR0007_RS11830 or BTHUR0007_RS18840 or BTHUR0007_RS01105 or BTHUR0007_RS22760 or BTHUR0007_RS16880 or BTHUR0007_RS09210 or BTHUR0007_RS19695
   MetaNetX MNXR68190

74. 4-methyl-trans-pent-2-enoyl-ACPNAD+ oxidoreductase (A-specific), EC 1.3.1.9
   4-methyl-trans-pent-2-enoyl-ACP + H+ + NADH -> 4-methyl-pentanoyl-ACP + NAD+  (cytosol)
   Genes: BTHUR0007_RS05855
   MetaNetX MNXR27719

75. 4-methyl-pentanoyl-ACPmalonyl-[acyl-carrier-protein] C-acyltransferase (decarboxylating), EC 2.3.1.41
   4-methyl-pentanoyl-ACP + H+ + Malonyl-[acyl-carrier protein] -> 6-methyl-3-oxo-heptanoyl-ACP + acyl carrier protein + CO2  (cytosol)
   Genes: (BTHUR0007_RS11800 or BTHUR0007_RS04990) and (BTHUR0007_RS09075 or BTHUR0007_RS04995)
   MetaNetX MNXR47569

76. 6-methyl-3-oxo-heptanoyl-ACPNADP+ oxidoreductase, EC 1.1.1.100
   6-methyl-3-oxo-heptanoyl-ACP + H+ + NADPH <-> 6-methyl-3-hydroxy-heptanoyl-ACP + NADP+  (cytosol)
   Genes: BTHUR0007_RS22760 or BTHUR0007_RS01105 or BTHUR0007_RS18840 or BTHUR0007_RS11830 or BTHUR0007_RS16880 or BTHUR0007_RS09210 or BTHUR0007_RS19695
   MetaNetX MNXR27688

77. enoyl-[acyl-carrier-protein] reductase (NADH) (n-C6:0), EC 1.3.1.9
   H+ + NADH + trans-Hex-2-enoyl-[acyl-carrier protein] -> Hexanoyl-ACP (n-C6:0ACP) + NAD+  (cytosol)
   Genes: BTHUR0007_RS05855
   MetaNetX MNXR68780

78. 3-oxoacyl-[acyl-carrier-protein] synthase (n-C8:0), EC 2.3.1.41
   H+ + Hexanoyl-ACP (n-C6:0ACP) + Malonyl-[acyl-carrier protein] -> 3-Oxooctanoyl-[acyl-carrier protein] + acyl carrier protein + CO2  (cytosol)
   Genes: (BTHUR0007_RS04990 or BTHUR0007_RS11800) and (BTHUR0007_RS09075 or BTHUR0007_RS04995)
   MetaNetX MNXR81386

79. 3-oxoacyl-[acyl-carrier-protein] reductase (n-C8:0), EC 1.1.1.100
   3-Oxooctanoyl-[acyl-carrier protein] + H+ + NADPH <-> (R)-3-Hydroxyoctanoyl-[acyl-carrier protein] + NADP+  (cytosol)
   Genes: BTHUR0007_RS22760 or BTHUR0007_RS18840 or BTHUR0007_RS11830 or BTHUR0007_RS01105 or BTHUR0007_RS09210 or BTHUR0007_RS19695 or BTHUR0007_RS16880
   MetaNetX MNXR68191

80. 6-methyl-trans-hept-2-enoyl-ACPNAD+ oxidoreductase (A-specific), EC 1.3.1.9
   6-methyl-trans-hept-2-enoyl-ACP + H+ + NADH -> 6-methyl-heptanoyl-ACP + NAD+  (cytosol)
   Genes: BTHUR0007_RS05855
   MetaNetX MNXR27720

81. 6-methyl-heptanoyl-ACPmalonyl-[acyl-carrier-protein] C-acyltransferase (decarboxylating), EC 2.3.1.41
   6-methyl-heptanoyl-ACP + H+ + Malonyl-[acyl-carrier protein] -> 8-methyl-3-oxo-nonanoyl-ACP + acyl carrier protein + CO2  (cytosol)
   Genes: (BTHUR0007_RS11800 or BTHUR0007_RS04990) and (BTHUR0007_RS09075 or BTHUR0007_RS04995)
   MetaNetX MNXR47570

82. 8-methyl-3-oxo-nonanoyl-ACPNADP+ oxidoreductase, EC 1.1.1.100
   8-methyl-3-oxo-nonanoyl-ACP + H+ + NADPH <-> 8-methyl-3-hydroxy-nonanoyl-ACP + NADP+  (cytosol)
   Genes: BTHUR0007_RS22760 or BTHUR0007_RS11830 or BTHUR0007_RS18840 or BTHUR0007_RS01105 or BTHUR0007_RS16880 or BTHUR0007_RS19695 or BTHUR0007_RS09210
   MetaNetX MNXR27692

83. enoyl-[acyl-carrier-protein] reductase (NADH) (n-C8:0), EC 1.3.1.9
   H+ + NADH + trans-Oct-2-enoyl-[acyl-carrier protein] -> NAD+ + Octanoyl-ACP (n-C8:0ACP)  (cytosol)
   Genes: BTHUR0007_RS05855
   MetaNetX MNXR68782

84. 3-oxoacyl-[acyl-carrier-protein] synthase (n-C10:0), EC 2.3.1.41
   H+ + Malonyl-[acyl-carrier protein] + Octanoyl-ACP (n-C8:0ACP) -> 3-Oxodecanoyl-[acyl-carrier protein] + acyl carrier protein + CO2  (cytosol)
   Genes: (BTHUR0007_RS04995 or BTHUR0007_RS09075) and (BTHUR0007_RS11800 or BTHUR0007_RS04990)
   MetaNetX MNXR81380

85. 3-oxoacyl-[acyl-carrier-protein] reductase (n-C10:0), EC 1.1.1.100
   3-Oxodecanoyl-[acyl-carrier protein] + H+ + NADPH <-> (R)-3-Hydroxydecanoyl-[acyl-carrier protein] + NADP+  (cytosol)
   Genes: BTHUR0007_RS16880 or BTHUR0007_RS19695 or BTHUR0007_RS09210 or BTHUR0007_RS22760 or BTHUR0007_RS18840 or BTHUR0007_RS01105 or BTHUR0007_RS11830
   MetaNetX MNXR68183

86. 8-methyl-trans-non-2-enoyl-ACPNAD+ oxidoreductase (A-specific), EC 1.3.1.9
   8-methyl-trans-non-2-enoyl-ACP + H+ + NADH -> 8-methyl-nonanoyl-ACP + NAD+  (cytosol)
   Genes: BTHUR0007_RS05855
   MetaNetX MNXR27721

87. 8-methyl-nonanoyl-ACPmalonyl-[acyl-carrier-protein] C-acyltransferase (decarboxylating), EC 2.3.1.41
   8-methyl-nonanoyl-ACP + H+ + Malonyl-[acyl-carrier protein] -> 10-methyl-3-oxo-undecanoyl-ACP + acyl carrier protein + CO2  (cytosol)
   Genes: (BTHUR0007_RS11800 or BTHUR0007_RS04990) and (BTHUR0007_RS09075 or BTHUR0007_RS04995)
   MetaNetX MNXR47571

88. 10-methyl-3-oxo-undecanoyl-ACPNADP+ oxidoreductase, EC 1.1.1.100
   10-methyl-3-oxo-undecanoyl-ACP + H+ + NADPH <-> 10-methyl-3-hydroxy-undecanoyl-ACP + NADP+  (cytosol)
   Genes: BTHUR0007_RS19695 or BTHUR0007_RS09210 or BTHUR0007_RS16880 or BTHUR0007_RS22760 or BTHUR0007_RS01105 or BTHUR0007_RS18840 or BTHUR0007_RS11830
   MetaNetX MNXR27696

89. 3-hydroxyacyl-CoA dehydratase (3-hydroxyisobutyryl-CoA), EC 4.2.1.17
   2-Methylprop-2-enoyl-CoA + H2O -> (S)-3-Hydroxyisobutyryl-CoA  (cytosol)
   Genes: BTHUR0007_RS21440
   MetaNetX MNXR32870

90. 3-hydroxyacyl-CoA ((R)-3-hydroxybutanoyl-CoA), EC 4.2.1.55
   (R)-3-hydroxybutanoyl-CoA(4-) <-> crotonoyl-CoA(4-) + H2O  (cytosol)
   Genes: BTHUR0007_RS04135 or BTHUR0007_RS14315 or BTHUR0007_RS06270
   MetaNetX MNXR154

91. 3-hydroxyacyl-CoA dehydratase (3-hydroxybutanoyl-CoA), EC 4.2.1.17
   (S)-3-hydroxybutanoyl-CoA(4-) <-> crotonoyl-CoA(4-) + H2O  (cytosol)
   Genes: BTHUR0007_RS21440
   MetaNetX MNXR1863

92. 2-Methylprop-2-enoyl-CoA (2-Methylbut-2-enoyl-CoA), EC 4.2.1.17
   2-methylcrotonoyl-CoA(4-) + H2O <-> (2S,3S)-3-hydroxy-2-methylbutanoyl-CoA(4-)  (cytosol)
   Genes: BTHUR0007_RS21440 or BTHUR0007_RS24335
   MetaNetX MNXR1873

93. 3-hydroxyacyl-CoA dehydrogenase (2-Methylacetoacetyl-CoA), EC 1.1.1.35
   (2S,3S)-3-hydroxy-2-methylbutanoyl-CoA(4-) + NAD+ <-> 2-methylacetoacetyl-CoA(4-) + H+ + NADH  (cytosol)
   Genes: (BTHUR0007_RS24335 or BTHUR0007_RS14320) and BTHUR0007_RS24335
   MetaNetX MNXR2909

94. Fatty-Acid- Coenzyme A Ligase (Tetradecanoate), EC 6.2.1.3
   ATP + CoA + tetradecanoate (n-C14:0) -> AMP + Diphosphate + Tetradecanoyl-CoA (n-C14:0CoA)  (cytosol)
   Genes: BTHUR0007_RS12840 or BTHUR0007_RS16260 or BTHUR0007_RS32265 or BTHUR0007_RS05345 or BTHUR0007_RS14305 or BTHUR0007_RS21430 or BTHUR0007_RS09065 or BTHUR0007_RS17245 or BTHUR0007_RS04220 or BTHUR0007_RS30895 or BTHUR0007_RS28570

95. C160 Fatty Acid Activation, EC 6.2.1.3
   ATP + CoA + Hexadecanoate (n-C16:0) -> AMP + Palmitoyl-CoA (n-C16:0CoA) + Diphosphate  (cytosol)
   Genes: (BTHUR0007_RS21430 or BTHUR0007_RS09065 or BTHUR0007_RS14305 or BTHUR0007_RS28570 or BTHUR0007_RS30895 or BTHUR0007_RS04220 or BTHUR0007_RS17245 or BTHUR0007_RS16260 or BTHUR0007_RS12840 or BTHUR0007_RS05345 or BTHUR0007_RS32265) or BTHUR0007_RS12100

96. Fatty-Acid- Coenzyme A Ligase (Hexadecenoate)
   ATP + CoA + Hexadecenoate (n-C16:1) <-> AMP + Hexadecenoyl-CoA (n-C16:1CoA) + Diphosphate  (cytosol)
   Genes: BTHUR0007_RS05345 or BTHUR0007_RS32265 or BTHUR0007_RS16260 or BTHUR0007_RS12840 or BTHUR0007_RS30895 or BTHUR0007_RS04220 or BTHUR0007_RS28570 or BTHUR0007_RS17245 or BTHUR0007_RS21430 or BTHUR0007_RS09065 or BTHUR0007_RS14305
   MetaNetX MNXR99156

97. C180 Fatty Acid Activation, EC 6.2.1.3
   ATP + CoA + octadecanoate (n-C18:0) -> AMP + Diphosphate + Stearoyl-CoA (n-C18:0CoA)  (cytosol)
   Genes: BTHUR0007_RS30895 or BTHUR0007_RS04220 or BTHUR0007_RS28570 or BTHUR0007_RS17245 or BTHUR0007_RS09065 or BTHUR0007_RS21430 or BTHUR0007_RS14305 or BTHUR0007_RS05345 or BTHUR0007_RS32265 or BTHUR0007_RS16260 or BTHUR0007_RS12840

98. C181 Fatty Acid Activation, EC 6.2.1.3
   ATP + CoA + octadecenoate (n-C18:1) -> AMP + Octadecenoyl-CoA (n-C18:1CoA) + Diphosphate  (cytosol)
   Genes: BTHUR0007_RS32265 or BTHUR0007_RS05345 or BTHUR0007_RS12840 or BTHUR0007_RS16260 or BTHUR0007_RS17245 or BTHUR0007_RS28570 or BTHUR0007_RS30895 or BTHUR0007_RS04220 or BTHUR0007_RS14305 or BTHUR0007_RS21430 or BTHUR0007_RS09065

99. fatty-acid--CoA ligase (ANTEISO15), EC 6.2.1.3
   ATP + CoA + Fatty acid (Anteiso-C15:0) <-> fa4coa,Anteiso-C15:0 CoA Anteisopentadecanoyl-CoA + AMP + Diphosphate  (cytosol)
   Genes: BTHUR0007_RS28570 or BTHUR0007_RS04220 or BTHUR0007_RS30895 or BTHUR0007_RS17245 or BTHUR0007_RS21430 or BTHUR0007_RS09065 or BTHUR0007_RS14305 or BTHUR0007_RS05345 or BTHUR0007_RS32265 or BTHUR0007_RS16260 or BTHUR0007_RS12840
   MetaNetX MNXR27602

100. fatty-acid--CoA ligase (ANTEISO17), EC 6.2.1.3
   ATP + CoA + Fatty acid (Anteiso-C17:0) <-> fa12coa,Anteiso-C17:0 CoA Anteisoheptadecanoyl-CoA + AMP + Diphosphate  (cytosol)
   Genes: BTHUR0007_RS17245 or BTHUR0007_RS04220 or BTHUR0007_RS30895 or BTHUR0007_RS28570 or BTHUR0007_RS14305 or BTHUR0007_RS21430 or BTHUR0007_RS09065 or BTHUR0007_RS32265 or BTHUR0007_RS05345 or BTHUR0007_RS12840 or BTHUR0007_RS16260
   MetaNetX MNXR27605

101. fatty-acid--CoA ligase (ISO14), EC 6.2.1.3
   ATP + CoA + Fatty acid (Iso-C14:0) <-> AMP + fa1coa,Iso-C14:0 CoA Isotetradecanoyl-CoA + Diphosphate  (cytosol)
   Genes: BTHUR0007_RS32265 or BTHUR0007_RS05345 or BTHUR0007_RS12840 or BTHUR0007_RS16260 or BTHUR0007_RS17245 or BTHUR0007_RS04220 or BTHUR0007_RS30895 or BTHUR0007_RS28570 or BTHUR0007_RS14305 or BTHUR0007_RS21430 or BTHUR0007_RS09065
   MetaNetX MNXR27601

102. fatty-acid--CoA ligase (ISO15), EC 6.2.1.3
   ATP + CoA + Fatty acid (Iso-C15:0) <-> AMP + fa3coa,Iso-C15:0 CoA Isopentadecanoyl-CoA + Diphosphate  (cytosol)
   Genes: BTHUR0007_RS17245 or BTHUR0007_RS28570 or BTHUR0007_RS04220 or BTHUR0007_RS30895 or BTHUR0007_RS14305 or BTHUR0007_RS21430 or BTHUR0007_RS09065 or BTHUR0007_RS32265 or BTHUR0007_RS05345 or BTHUR0007_RS12840 or BTHUR0007_RS16260
   MetaNetX MNXR27603

103. fatty-acid--CoA ligase (ISO16), EC 6.2.1.3
   ATP + CoA + Fatty acid (iso-C16:0) <-> AMP + fa6coa,Iso-C16:0 CoA Isohexadecanoyl-CoA + Diphosphate  (cytosol)
   Genes: BTHUR0007_RS05345 or BTHUR0007_RS32265 or BTHUR0007_RS16260 or BTHUR0007_RS12840 or BTHUR0007_RS28570 or BTHUR0007_RS04220 or BTHUR0007_RS30895 or BTHUR0007_RS17245 or BTHUR0007_RS21430 or BTHUR0007_RS09065 or BTHUR0007_RS14305
   MetaNetX MNXR27604

104. fatty-acid--CoA ligase (ISO17), EC 6.2.1.3
   ATP + CoA + Fatty acid (Iso-C17:0) <-> AMP + fa11coa, Iso-C17:0 CoA Isoheptadecanoyl-CoA + Diphosphate  (cytosol)
   Genes: BTHUR0007_RS21430 or BTHUR0007_RS09065 or BTHUR0007_RS14305 or BTHUR0007_RS30895 or BTHUR0007_RS04220 or BTHUR0007_RS28570 or BTHUR0007_RS17245 or BTHUR0007_RS16260 or BTHUR0007_RS12840 or BTHUR0007_RS05345 or BTHUR0007_RS32265
   MetaNetX MNXR27606

105. 3-hydroxyacyl-CoA dehydrogenase (acetoacetyl-CoA), EC 1.1.1.35
   Acetoacetyl-CoA + H+ + NADH <-> (S)-3-hydroxybutanoyl-CoA(4-) + NAD+  (cytosol)
   Genes: BTHUR0007_RS24335 and (BTHUR0007_RS14320 or BTHUR0007_RS24335)
   MetaNetX MNXR2899

106. 3-hydroxyacyl-CoA dehydrogenase (3-oxohexanoyl-CoA), EC 1.1.1.35
   3-Oxohexanoyl-CoA + H+ + NADH <-> (S)-3-Hydroxyhexanoyl-CoA + NAD+  (cytosol)
   Genes: BTHUR0007_RS24335 and (BTHUR0007_RS14320 or BTHUR0007_RS24335)
   MetaNetX MNXR2901

107. 3-hydroxyacyl-CoA dehydrogenase (3-oxooctanoyl-CoA), EC 1.1.1.35
   3-Oxooctanoyl-CoA + H+ + NADH <-> (S)-3-Hydroxyoctanoyl-CoA + NAD+  (cytosol)
   Genes: BTHUR0007_RS24335 and (BTHUR0007_RS14320 or BTHUR0007_RS24335)
   MetaNetX MNXR2902

108. 3-hydroxyacyl-CoA dehydratase (3-hydroxyoctanoyl-CoA), EC 4.2.1.17
   (S)-3-Hydroxyoctanoyl-CoA <-> H2O + trans-Oct-2-enoyl-CoA  (cytosol)
   Genes: BTHUR0007_RS21440
   MetaNetX MNXR1867

109. 3-hydroxyacyl-CoA dehydrogenase (3-oxodecanoyl-CoA), EC 1.1.1.35
   3-Oxodecanoyl-CoA + H+ + NADH <-> (S)-3-Hydroxydecanoyl-CoA + NAD+  (cytosol)
   Genes: (BTHUR0007_RS14320 or BTHUR0007_RS24335) and BTHUR0007_RS24335
   MetaNetX MNXR2903

110. 3-hydroxyacyl-CoA dehydratase (3-hydroxydecanoyl-CoA), EC 4.2.1.17
   (S)-3-Hydroxydecanoyl-CoA <-> trans-Dec-2-enoyl-CoA + H2O  (cytosol)
   Genes: BTHUR0007_RS21440
   MetaNetX MNXR1868

111. 3-hydroxyacyl-CoA dehydrogenase (3-oxododecanoyl-CoA), EC 1.1.1.35
   3-Oxododecanoyl-CoA + H+ + NADH <-> (S)-3-Hydroxydodecanoyl-CoA + NAD+  (cytosol)
   Genes: (BTHUR0007_RS14320 or BTHUR0007_RS24335) and BTHUR0007_RS24335
   MetaNetX MNXR2904

112. 3-hydroxyacyl-CoA dehydratase (3-hydroxydodecanoyl-CoA), EC 4.2.1.17
   (S)-3-Hydroxydodecanoyl-CoA <-> trans-Dodec-2-enoyl-CoA + H2O  (cytosol)
   Genes: BTHUR0007_RS21440
   MetaNetX MNXR1869

113. 3-hydroxyacyl-CoA dehydrogenase (3-oxotetradecanoyl-CoA), EC 1.1.1.35
   3-Oxotetradecanoyl-CoA + H+ + NADH <-> (S)-3-Hydroxytetradecanoyl-CoA + NAD+  (cytosol)
   Genes: (BTHUR0007_RS24335 or BTHUR0007_RS14320) and BTHUR0007_RS24335
   MetaNetX MNXR2905

114. 3-hydroxyacyl-CoA dehydratase (3-hydroxytetradecanoyl-CoA), EC 4.2.1.17
   (S)-3-Hydroxytetradecanoyl-CoA <-> H2O + trans-Tetradec-2-enoyl-CoA  (cytosol)
   Genes: BTHUR0007_RS21440
   MetaNetX MNXR1870

115. 3-hydroxyacyl-CoA dehydrogenase (3-oxohexadecanoyl-CoA), EC 1.1.1.35
   3-oxopalmitoyl-CoA(4-) + H+ + NADH <-> (S)-3-Hydroxyhexadecanoyl-CoA + NAD+  (cytosol)
   Genes: (BTHUR0007_RS14320 or BTHUR0007_RS24335) and BTHUR0007_RS24335
   MetaNetX MNXR2906

116. 3-hydroxyacyl-CoA dehydratase (3-hydroxyhexadecanoyl-CoA), EC 4.2.1.17
   (S)-3-Hydroxyhexadecanoyl-CoA <-> H2O + trans-Hexadec-2-enoyl-CoA  (cytosol)
   Genes: BTHUR0007_RS21440
   MetaNetX MNXR1871

117. 3-hydroxyadipyl-CoA dehydrogenase (NADH), EC 1.1.1.35
   (3S)-3-Hydroxyadipyl-CoA + NAD+ -> H+ + NADH + 3-Oxoadipyl-CoA  (cytosol)
   Genes: BTHUR0007_RS24335 and (BTHUR0007_RS24335 or BTHUR0007_RS14320)
   MetaNetX MNXR60328

118. beta-ketoacyl-ACP synthase, EC 2.3.1.41
   Acetyl-ACP + H+ + Malonyl-[acyl-carrier protein] -> acyl carrier protein + Acetoacetyl-ACP + CO2  (cytosol)
   Genes: (BTHUR0007_RS04995 or BTHUR0007_RS09075) and (BTHUR0007_RS04990 or BTHUR0007_RS11800)
   MetaNetX MNXR83172

119. 3-oxoacyl-[acyl-carrier-protein] reductase (n-C4:0), EC 1.1.1.100
   Acetoacetyl-ACP + H+ + NADPH <-> (3R)-3-Hydroxyacyl-[acyl-carrier protein] + NADP+  (cytosol)
   Genes: BTHUR0007_RS11830 or BTHUR0007_RS18840 or BTHUR0007_RS01105 or BTHUR0007_RS22760 or BTHUR0007_RS09210 or BTHUR0007_RS19695 or BTHUR0007_RS16880
   MetaNetX MNXR74285

Genes: BTHUR0007_RS16880, BTHUR0007_RS19695, BTHUR0007_RS09210, BTHUR0007_RS22760, BTHUR0007_RS18840, BTHUR0007_RS01105, BTHUR0007_RS11830, BTHUR0007_RS04995, BTHUR0007_RS09075, BTHUR0007_RS11800, BTHUR0007_RS04990, BTHUR0007_RS05855, BTHUR0007_RS21440, BTHUR0007_RS04135, BTHUR0007_RS14315, BTHUR0007_RS06270, BTHUR0007_RS24335, BTHUR0007_RS12840, BTHUR0007_RS16260, BTHUR0007_RS32265, BTHUR0007_RS05345, BTHUR0007_RS14305, BTHUR0007_RS21430, BTHUR0007_RS09065, BTHUR0007_RS17245, BTHUR0007_RS04220, BTHUR0007_RS30895, BTHUR0007_RS28570, BTHUR0007_RS12100, BTHUR0007_RS14320

Subsystem: Fatty acid synthesis